One subsystem of 1261060.4 (emmamglass/Gardnerella_Pangenome), a genome-scale metabolic model of Gardnerella vaginalis JCP7672: 6 reactions and 5 genes.
The model file names no subsystems; reactions are grouped by the subsystem or pathway that their identifiers have in BiGG, VMH, KEGG or MetaCyc, so a group may be only a fragment of its pathway.
Gene identifiers with a prefix, such as gvg:HMPREF0421_20441, appear to be sequence matches in KEGG and can belong to other species.

- 6-Methylmercaptopurine + PRPP <-> 6-Methylthioinosine-5'-monophosphate + PPi + H+ in the cytosol. 6-Methylthiopurine 5'-Monophosphate Ribonucleotide:Diphosphate Phospho-D-Ribosyltransferase (EC 2.4.2.8), encoded by gvg:HMPREF0421_20441.
- Mercaptopurine + PRPP <-> 6-Thioinosine 5'-monophosphate + PPi + H+ in the cytosol. 6-Thioinosine 5'-Monophosphate:Diphosphate Phospho-D-Ribosyltransferase (EC 2.4.2.8), encoded by gvg:HMPREF0421_20441.
- H2O + NAD + 6-Thioinosine 5'-monophosphate <-> 6-Thioxanthine 5'-monophosphate + NADH + H+ in the cytosol. 6-thioinosine 5'-monophosphate:NAD+ oxidoreductase (EC 1.1.1.205), encoded by gvg:HMPREF0421_20803 or gvg:HMPREF0421_20943.
- 6-Thioxanthine 5'-monophosphate + H2O + ATP + L-Glutamine <-> 6-Thioguanosine monophosphate + PPi + AMP + L-Glutamate + 3 H+ in the cytosol. 6-Thioxanthine 5'-Monophosphate:L-Glutamine Amido-Ligase (Amp-Forming) (EC 6.3.5.2), encoded by gvh:HMPREF9231_0973.
- Thioguanine + PRPP <-> 6-Thioguanosine monophosphate + PPi + H+ in the cytosol. 6-Thioguanosine Monophosphate:Diphosphate Phospho-D-Ribosyltransferase (EC 2.4.2.8), encoded by gvg:HMPREF0421_20441.
- 5-FU + Ribose 1-phosphate -> 5-Fluorouridine + Phosphate in the cytosol. 5-fluorouridine:phosphate alpha-D-ribosyltransferase (EC 2.4.2.3), encoded by psyt:DSAG12_03462.

Genes: gvg:HMPREF0421_20441, psyt:DSAG12_03462, gvh:HMPREF9231_0973, gvg:HMPREF0421_20803, gvg:HMPREF0421_20943

Subsystem: Drug metabolism - other enzymes